Gut microbiome atlas model msp_0498: Valine, leucine and isoleucine degradation
Organism: Ruminococcus sp. CAG:488 (metagenomic species pangenome msp_0498)
3 reactions.
The model file names no subsystems; reactions are grouped by the subsystem or pathway that their identifiers have in BiGG, VMH, KEGG or MetaCyc, so a group may be only a fragment of its pathway.

1. L-Leucine:2-oxoglutarate aminotransferase (rxn00806), EC 2.6.1.42, 2.6.1.6, 2.6.1.67
   2-Oxoglutarate + L-Leucine <=> L-Glutamate + 4MOP  (cytosol)

2. L-Valine:2-oxoglutarate aminotransferase (rxn00903), EC 2.6.1.42, 2.6.1.6
   2-Oxoglutarate + L-Valine <=> L-Glutamate + 3-Methyl-2-oxobutanoate  (cytosol)

3. L-Isoleucine:2-oxoglutarate aminotransferase (rxn01575), EC 2.6.1.42
   2-Oxoglutarate + L-Isoleucine <=> L-Glutamate + 3MOP  (cytosol)